ROS detoxification in Escherichia coli PA48
Subsystem of AGORA2 Escherichia coli PA48, a genome-scale metabolic model of Escherichia coli PA48, version 2.01. It holds 3 reactions and 7 genes.

1. Superoxide Dismutase, EC 1.15.1.1
   2 proton + 2 superoxide -> Hydrogen peroxide + O2  (cytosol)
   Genes: BC52_RS03905 or BC52_RS15175 or (BC52_RS15220 or BC52_RS19190)

2. hydrogen peroxide reductase (thioredoxin), EC 1.11.1.7
   Hydrogen peroxide + Reduced thioredoxin -> 2 Water + Oxidized thioredoxin  (cytosol)
   Genes: BC52_RS04530

3. Hydrogen-Peroxide:Hydrogen-Peroxide Oxidoreductase Ec:1.11.1.6
   2 Hydrogen peroxide -> 2 Water + O2  (cytosol)
   Genes: BC52_RS14790 or BC52_RS00135

Genes: BC52_RS03905, BC52_RS15175, BC52_RS15220, BC52_RS19190, BC52_RS04530, BC52_RS14790, BC52_RS00135